A KEGG organism pathway
Organism: Rhodococcus sp. DK176
Derived from the reference map by orthology, which does not show that the pathway is active here.
Only part of this genome's gene assignments is listed here.

Reactions:
Acetyl-CoA => Malonyl-CoA. ATP + Acetyl-CoA + HCO3- <=> ADP + Orthophosphate + Malonyl-CoA (R00742, EC 6.4.1.2). Catalysed by acetyl-CoA/propionyl-CoA carboxylase carboxyl transferase subunit: PSR88_06095.
Long-chain (3R)-3-hydroxyacyl-[acyl-carrier protein] => Long-chain trans-2-enoyl-[acyl-carrier protein]. Long-chain (3R)-3-hydroxyacyl-[acyl-carrier protein] <=> Long-chain trans-2-enoyl-[acyl-carrier protein] + H2O (R13260, EC 4.2.1.-). Catalysed by meromycolic acid (3R)-3-hydroxyacyl-[acyl-carrier protein] dehydratase HadB: hadB (PSR88_10000).
Long-chain trans-2-enoyl-[acyl-carrier protein] => Long-chain acyl-[acyl-carrier protein]. Long-chain acyl-[acyl-carrier protein] + NAD+ <=> Long-chain trans-2-enoyl-[acyl-carrier protein] + NADH + H+ (R13261, EC 1.3.1.118). Catalysed by meromycolic acid enoyl-[acyl-carrier protein] reductase: inhA (PSR88_36420).
Very-long-chain (3R)-3-hydroxyacyl-[acyl-carrier protein] => Very-long-chain trans-2-enoyl-[acyl-carrier protein]. Very-long-chain (3R)-3-hydroxyacyl-[acyl-carrier protein] <=> Very-long-chain trans-2-enoyl-[acyl-carrier protein] + H2O (R13264, EC 4.2.1.-). Catalysed by meromycolic acid (3R)-3-hydroxyacyl-[acyl-carrier protein] dehydratase HadB: hadB.
Very-long-chain trans-2-enoyl-[acyl-carrier protein] => Very-long-chain acyl-[acyl-carrier protein]. Very-long-chain acyl-[acyl-carrier protein] + NAD+ <=> Very-long-chain trans-2-enoyl-[acyl-carrier protein] + NADH + H+ (R13265, EC 1.3.1.118). Catalysed by meromycolic acid enoyl-[acyl-carrier protein] reductase: inhA.
Ultra-long-chain mono-unsaturated (3R)-3-hydroxyacyl-[acyl-carrier protein] => Ultra-long-chain mono-unsaturated trans-2-enoyl-[acyl-carrier protein]. Ultra-long-chain mono-unsaturated (3R)-3-hydroxyacyl-[acyl-carrier protein] <=> Ultra-long-chain mono-unsaturated trans-2-enoyl-[acyl-carrier protein] + H2O (R13268, EC 4.2.1.-). Catalysed by meromycolic acid (3R)-3-hydroxyacyl-[acyl-carrier protein] dehydratase HadB: hadB.
Ultra-long-chain mono-unsaturated trans-2-enoyl-[acyl-carrier protein] => Ultra-long-chain mono-unsaturated acyl-[acyl-carrier protein]. Ultra-long-chain mono-unsaturated acyl-[acyl-carrier protein] + NAD+ <=> Ultra-long-chain mono-unsaturated trans-2-enoyl-[acyl-carrier protein] + NADH + H+ (R13269, EC 1.3.1.118). Catalysed by meromycolic acid enoyl-[acyl-carrier protein] reductase: inhA.
Ultra-long-chain di-unsaturated (3R)-3-hydroxyacyl-[acyl-carrier protein] => Ultra-long-chain di-unsaturated trans-2-enoyl-[acyl-carrier protein]. Ultra-long-chain di-unsaturated (3R)-3-hydroxyacyl-[acyl-carrier protein] <=> Ultra-long-chain di-unsaturated trans-2-enoyl-[acyl-carrier protein] + H2O (R13272, EC 4.2.1.-). Catalysed by meromycolic acid (3R)-3-hydroxyacyl-[acyl-carrier protein] dehydratase HadB: hadB.
Ultra-long-chain di-unsaturated trans-2-enoyl-[acyl-carrier protein] => Ultra-long-chain di-unsaturated acyl-[acyl-carrier protein]. Ultra-long-chain di-unsaturated acyl-[acyl-carrier protein] + NAD+ <=> Ultra-long-chain di-unsaturated trans-2-enoyl-[acyl-carrier protein] + NADH + H+ (R13273, EC 1.3.1.118). Catalysed by meromycolic acid enoyl-[acyl-carrier protein] reductase: inhA.
Apo-[acyl-carrier protein] => Acyl-carrier protein. CoA + Apo-[acyl-carrier protein] <=> Adenosine 3',5'-bisphosphate + Acyl-carrier protein (R01625, EC 2.7.8.7). Catalysed by enterobactin synthetase component D / holo-[acyl-carrier protein] synthase: npt (PSR88_33735).

Name of this pathway: Mycolic acid biosynthesis - Rhodococcus sp. DK176
KEGG pathway rhde00074
Class: Metabolism > Lipid metabolism

Mycolic acids are alpha-alkyl, beta-hydroxy long-chain fatty acids, which are essential components of the cell walls of mycobacteria and related bacteria such as Nocardia and Rhodococcus. The structures of mycolic acids are composed of a meromycolic chain and an alpha-branch. Functional groups and carbon chain lengths vary depending on the genus, species and strain levels of bacteria. Corynebacteria also synthesize mycolic acids, called corynomycolic acids, which are shorter and less modified than mycobacterial mycolic acids. In mycobacteria, the biosynthetic pathway starts with de novo synthesis and elongation of fatty acids by FAS I and FAS II, respectively. FAS II products undergo further elongation, desaturation and modification to produce meromycolic acids, while carboxylation of very-long-chain acyl-CoA further elongated by FAS I yields carboxyacyl-CoA (alpha-branch). Mycolic beta-ketoester formed by condensation of the activated meromycolic chain and the carboxylated acyl chain, upon reduction, leads to the mature mycolate, TMM (trehalose monomycolate). Mycolyltransferase (Ag85) then catalyzes the transfer of a mycolate from TMM to the cell wall arabinogalactan and to other TMMs to form mAGP and TDM (trehalose dimycolate), respectively.
